Tetrahydrobiopterin metabolism in Escherichia coli PA13
Subsystem of AGORA2 Escherichia coli PA13, a genome-scale metabolic model of Escherichia coli PA13, version 2.01. It holds 3 reactions and 2 genes.

- 6,7-dihydrobiopterin + H+ + NADH -> NAD+ + 5,6,7,8-tetrahydrobiopterin in the cytosol. 6, 7-Dihydropteridine Reductase (EC 1.5.1.34), encoded by BC07_RS20895.
- GTP + H2O -> 7,8-dihydroneopterin 3-triphosphate(4-) + Formate + H+ in the cytosol. GTP Cyclohydrolase I (EC 3.5.4.16), encoded by 1051350.3.2662_1.peg.
- 6,7-dihydrobiopterin + H+ + NADPH -> NADP+ + 5,6,7,8-tetrahydrobiopterin in the cytosol. NADPH:6, 7-Dihydropteridine Oxidoreductase Ec:1.5.1.34, encoded by BC07_RS20895.